A KEGG organism pathway
Organism: Rhodococcus sp. NJ-530 (Prokaryotes > Bacteria > Actinomycetota > Rhodococcus)
Projected from a reference pathway through KEGG orthologs, so not all of it need apply to this organism.
Only part of this genome's gene assignments is listed here.

## Genes
* ligA (EHW12_11540): DNA ligase (NAD+) [K01972; EC 6.5.1.2]
* EHW12_20065: 3'-5' exonuclease [K02342; EC 2.7.7.7]
* ssb (EHW12_18965): single-strand DNA-binding protein [K03111]
* ssb (EHW12_29040): single-strand DNA-binding protein [K03111]
* ssb (EHW12_30805): single-strand DNA-binding protein [K03111]

This pathway is Mismatch repair - Rhodococcus sp. NJ-530.
KEGG pathway rhon03430
Class: Genetic Information Processing > Replication and repair

DNA mismatch repair (MMR) is a highly conserved biological pathway that plays a key role in maintaining genomic stability. MMR corrects DNA mismatches generated during DNA replication, thereby preventing mutations from becoming permanent in dividing cells. MMR also suppresses homologous recombination and was recently shown to play a role in DNA damage signaling. Defects in MMR are associated with genome-wide instability, predisposition to certain types of cancer including HNPCC, resistance to certain chemotherapeutic agents, and abnormalities in meiosis and sterility in mammalian systems. The Escherichia coli MMR pathway has been extensively studied and is well characterized. In E. coli, the mismatch-activated MutS-MutL-ATP complex licenses MutH to incise the nearest unmethylated GATC sequence. UvrD and an exonuclease generate a gap. This gap is filled by pol III and DNA ligase. The GATC sites are then methylated by Dam. Several human MMR proteins have been identified based on their homology to E. coli MMR proteins. These include human homologs of MutS and MutL. Although E. coli MutS and MutL proteins are homodimers, human MutS and MutL homologs are heterodimers. The role of hemimethylated dGATC sites as a signal for strand discrimination is not conserved from E. coli to human. Human MMR is presumed to be nick-directed in vivo, and is thought to discriminate daughter and template strands using a strand-specific nick.
